UMP biosynthesis III in an organism or community that the file does not name
Subsystem of GCA_001729785.1 (dienerlab/2026_strain_course), a genome-scale metabolic model of an organism or community that the file does not name. It holds 7 reactions and 7 genes.

- H2O + 2 ATP + L-Glutamine + H2CO3 => Phosphate + 2 H+ + 2 ADP + L-Glutamate + Carbamoylphosphate in the cytosol. hydrogen-carbonate:L-glutamine amido-ligase (ADP-forming, carbamate-phosphorylating) (EC 6.3.5.5), encoded by CP017183_1_659 and CP017183_1_660.
- Carbamoylphosphate + L-Aspartate <=> Phosphate + H+ + N-Carbamoyl-L-aspartate in the cytosol. Carbamoyl-phosphate:L-aspartate carbamoyltransferase (EC 2.1.3.2), encoded by CP017183_1_478 or CP017183_1_479.
- H2O + S-Dihydroorotate <=> H+ + N-Carbamoyl-L-aspartate in the cytosol. (S)-Dihydroorotate amidohydrolase (EC 3.5.2.3), encoded by CP017183_1_1555.
- PRPP + Orotate => PPi + H+ + Orotidylic acid in the cytosol. Orotidine-5'-phosphate:diphosphate phospho-alpha-D-ribosyl-transferase (EC 2.4.2.10), encoded by CP017183_1_121.
- H+ + Orotidylic acid => CO2 + UMP in the cytosol. orotidine-5'-phosphate carboxy-lyase (UMP-forming) (EC 4.1.1.23), encoded by CP017183_1_2380.
- NH3 + 2 ATP + H2CO3 => Phosphate + 2 H+ + 2 ADP + Carbamoylphosphate in the cytosol. rxn07456 (EC 6.3.5.5), encoded by CP017183_1_659 and CP017183_1_660.
- PRPP + 5-FU => PPi + 5-Fluorouridine monophosphate in the cytosol. 5-fluorouridine monophosphate:diphosphate phospho-alpha-D-ribosyl-transferase (EC 2.4.2.10), encoded by CP017183_1_121.